L-isoleucine degradation I in Thalassiosira pseudonana
Subsystem of 16bestgem Thalassiosira pseudonana, a genome-scale metabolic model of Thalassiosira pseudonana. It holds 6 reactions and 25 genes.

reaction | equation | compartment | EC | gene rule | PMID
1.1.1.178-RXN: (2S,3S)-3-hydroxy-2-methylbutanoyl-CoA:NAD+ oxidoreductase | NAD+ + (2S,3S)-3-hydroxy-2-methylbutanoyl-CoA <-> H+ + NADH + 2-methylacetoacetyl-CoA | cytosol | - | THAPS_263178 | -
METHYLACETOACETYLCOATHIOL-RXN: Propanoyl-CoA:acetyl-CoA C-acyltransferase | 2-methylacetoacetyl-CoA + CoA <-> propanoyl-CoA + acetyl-CoA | cytosol | - | (THAPSDRAFT_26365) or (THAPSDRAFT_36742) or (THAPSDRAFT_3627) or (THAPSDRAFT_34809) or (THAPSDRAFT_28651) | -
BRANCHED-CHAINAMINOTRANSFERILEU-RXN: branched-chain amino acid aminotransferase | L-isoleucine + 2-oxoglutarate <-> L-glutamate + (3S)-3-methyl-2-oxopentanoate | cytosol | - | (THAPSDRAFT_35186) or (THAPSDRAFT_33194) or (THAPSDRAFT_20816 and THAPSDRAFT_260934) or (THAPSDRAFT_21813) | -
2KETO-3METHYLVALERATE-RXN: (S)-3-methyl-2-oxopentanoate dehydrogenase (acylating) | (3S)-3-methyl-2-oxopentanoate + NAD+ + CoA <-> (2S)-2-methylbutanoyl-CoA + NADH + CO2 | cytosol | - | (THAPSDRAFT_32067) or (THAPSDRAFT_36291) or (THAPSDRAFT_795) or (THAPSDRAFT_547 and THAPSDRAFT_6413) | -
2-METHYLACYL-COA-DEHYDROGENASE-RXN: 2-methyl branched chain acyl-CoA dehydrogenase | (2S)-2-methylbutanoyl-CoA + an oxidized electron-transfer flavoprotein + H+ <-> (E)-2-methylcrotonoyl-CoA + a reduced electron-transfer flavoprotein | cytosol | - | (THAPSDRAFT_269513) or (THAPSDRAFT_269127) | -
TIGLYLCOA-HYDROXY-RXN: tiglyl-CoA hydratase | (2S,3S)-3-hydroxy-2-methylbutanoyl-CoA <-> (E)-2-methylcrotonoyl-CoA + H2O | cytosol | - | (THAPSDRAFT_261102) or (THAPSDRAFT_3456) or (THAPSDRAFT_269752) or (THAPS_269199) or (THAPSDRAFT_11332) or (THAPSDRAFT_7643) or (THAPSDRAFT_32944) | -